SRR9222289.asm1 (Gibbons-Lab/2021_microbiome_course_data): Murein Biosynthesis
Organism: an organism or community that the file does not name
11 reactions and 7 genes.
The model file names no subsystems; reactions are grouped by the subsystem or pathway that their identifiers have in BiGG, VMH, KEGG or MetaCyc, so a group may be only a fragment of its pathway.

reaction | equation | compartment | EC | gene rule | PMID
MDDCP5pp: Murein D,D-carboxypeptidase (murein5p3p) (periplasm) | H2O + Two linked disacharide pentapeptide and tripeptide murein units (uncrosslinked, middle of chain) → D-Alanine + Two linked disacharide tetrapeptide and tripeptide murein units (uncrosslinked, middle of chain) | periplasm | 3.4.16.4 | k141_53_119 | -
MPTG: Murein polymerizing transglycosylase | 2 Undecaprenyl-diphospho-N-acetylmuramoyl-(N-acetylglucosamine)-L-ala-D-glu-meso-2,6-diaminopimeloyl-D-ala-D-ala [cytosol] → 2 H+ [cytosol] + Two linked disacharide pentapeptide murein units (uncrosslinked, middle of chain) [periplasm] + 2 Undecaprenyl diphosphate [cytosol] | several | - | k141_149_102 or k141_149_59 or k141_53_151 or k141_78_16 or (k141_149_102 and k141_53_151) or (k141_149_59 and k141_53_151) or (k141_53_151 and k141_78_16) | -
MCTP1App: Murein crosslinking transpeptidase 1A:(A2pm->D-ala) (periplasm) | Two linked disacharide pentapeptide murein units (uncrosslinked, middle of chain) → D-Alanine + Two disacharide linked murein units, pentapeptide crosslinked tetrapeptide (A2pm->D-ala) (middle of chain) | periplasm | - | k141_149_102 or k141_149_59 or k141_40_63 or k141_53_155 or (k141_149_102 and k141_53_155) or (k141_149_59 and k141_53_155) | -
MDDCP1pp: Murein D,D-carboxypeptidase (murein5px4p) (periplasm) | H2O + Two disacharide linked murein units, pentapeptide crosslinked tetrapeptide (A2pm->D-ala) (middle of chain) → D-Alanine + Two disacharide linked murein units, tetrapeptide corsslinked tetrapeptide (A2pm->D-ala) (middle of chain) | periplasm | 3.4.16.4 | k141_53_119 | -
MCTP1Bpp: Murein crosslinking transpeptidase 1B:(A2pm->A2pm) (periplasm) | Two linked disacharide pentapeptide murein units (uncrosslinked, middle of chain) → D-Alanyl-D-alanine + Two disacharide linked murein units, pentapeptide corsslinked tripeptide (A2pm->A2pm) (middle of chain) | periplasm | - | k141_149_102 or k141_149_59 | -
MLDCP3App: Murein L,D-carboxypeptidase (murein5px3p) (periplasm) | H2O + Two disacharide linked murein units, pentapeptide corsslinked tripeptide (A2pm->A2pm) (middle of chain) → D-Alanyl-D-alanine + Two disacharide linked murein units, tripeptide crosslinked tripeptide (A2pm->A2pm) (middle of chain) | periplasm | 3.4.17.13 | - | -
MDDCP3pp: Murein D,D-carboxypeptidase (murein5p5p) (periplasm) | H2O + Two linked disacharide pentapeptide murein units (uncrosslinked, middle of chain) → D-Alanine + Two linked disacharide pentapeptide and tetrapeptide murein units (uncrosslinked, middle of chain) | periplasm | 3.4.16.4 | k141_53_119 | -
MDDCP4pp: Murein D,D-carboxypeptidase (murein5p4p) (periplasm) | H2O + Two linked disacharide pentapeptide and tetrapeptide murein units (uncrosslinked, middle of chain) → D-Alanine + Two linked disacharide tetrapeptide murein units (uncrosslinked, middle of chain) | periplasm | 3.4.16.4 | k141_53_119 | -
MPTG2: Murein polymerizing transglycosylase 2 (three linked units) | Two linked disacharide pentapeptide murein units (uncrosslinked, middle of chain) [periplasm] + Undecaprenyl-diphospho-N-acetylmuramoyl-(N-acetylglucosamine)-L-ala-D-glu-meso-2,6-diaminopimeloyl-D-ala-D-ala [cytosol] → H+ [cytosol] + Three linked disacharide pentapeptide murein units (uncrosslinked, middle of chain) [periplasm] + Undecaprenyl diphosphate [cytosol] | several | - | k141_149_102 or k141_149_59 or k141_53_151 or k141_78_16 or (k141_149_102 and k141_53_151) or (k141_149_59 and k141_53_151) or (k141_53_151 and k141_78_16) | -
MCTP2App: Murein crosslinking transpeptidase 1A:(A2pm->D-ala) (periplasm) | Three linked disacharide pentapeptide murein units (uncrosslinked, middle of chain) → 2 D-Alanine + Three disacharide linked murein units (pentapeptide crosslinked tetrapeptide (A2pm->D-ala) tetrapeptide corsslinked tetrapeptide (A2pm->D-ala)) (middle of chain) | periplasm | - | k141_149_102 or k141_149_59 or k141_53_155 or (k141_149_102 and k141_53_155) or (k141_149_59 and k141_53_155) | -
MDDCP2pp: Murein D,D-carboxypeptidase (murein5px4px4p) (periplasm) | H2O + Three disacharide linked murein units (pentapeptide crosslinked tetrapeptide (A2pm->D-ala) tetrapeptide corsslinked tetrapeptide (A2pm->D-ala)) (middle of chain) → D-Alanine + Three disacharide linked murein units (tetrapeptide crosslinked tetrapeptide (A2pm->D-ala) & tetrapeptide corsslinked tetrapeptide (A2pm->D-ala)) (middle of chain) | periplasm | 3.4.16.4 | k141_53_119 | -